Nucleotide Metabolism in Limosilactobacillus reuteri
Subsystem of Lreu_draft_3_refined_part01 (Lactobacillus_reuteri_MM41A_GEM), a genome-scale metabolic model of Limosilactobacillus reuteri. It holds 3 reactions and 5 genes.
The model file names no subsystems; reactions are grouped by the subsystem or pathway that their identifiers have in BiGG, VMH, KEGG or MetaCyc, so a group may be only a fragment of its pathway.

reaction | equation | compartment | EC | gene rule | PMID
Adenylate kinase (Inorganic triphosphate) | AMP + Inorganic triphosphate ⇌ ADP + Diphosphate | cytosol | 2.7.4.3 | MBLCLPDI_01614 | -
CTP synthase  NH3 | ATP + Ammonium + UTP → ADP + CTP + 2 H+ + Phosphate | cytosol | 6.3.4.2 | MBLCLPDI_00248 or MBLCLPDI_02105 | -
Dihydoorotic acid dehydrogenase NAD | (S)-Dihydroorotate + NAD+ ⇌ H+ + NADH + Orotate | cytosol | - | LLMG_RS05610_missing and MBLCLPDI_00131 | -

Genes: MBLCLPDI_01614, MBLCLPDI_00248, MBLCLPDI_02105, LLMG_RS05610_missing, MBLCLPDI_00131